Fatty acid metabolism - Chelonia mydas (green sea turtle) (part 2 of 2)
KEGG pathway cmy01212
Organism: Chelonia mydas (green sea turtle) (Eukaryotes > Animals > Reptiles > Testudines)
Projected from a reference pathway through KEGG orthologs, so not all of it need apply to this organism.

## beta-Oxidation (module M00087, complete in this genome)
25. Butanoyl-CoA <=> Crotonoyl-CoA. Butanoyl-CoA + FAD <=> FADH2 + Crotonoyl-CoA (R01175, EC 1.3.3.6, 1.3.8.1, 1.3.8.7). Catalysed by acyl-CoA oxidase: ACOX1, ACOX3; butyryl-CoA dehydrogenase: ACADS; acyl-CoA dehydrogenase: ACADM; short-chain 2-methylacyl-CoA dehydrogenase: ACADSB.
26. Crotonoyl-CoA <=> (S)-3-Hydroxybutanoyl-CoA. (S)-3-Hydroxybutanoyl-CoA <=> Crotonoyl-CoA + H2O (R03026, EC 4.2.1.17). Catalysed by enoyl-CoA hydratase: ECHS1; enoyl-CoA hydratase / 3-hydroxyacyl-CoA dehydrogenase / 3,2-trans-enoyl-CoA isomerase: EHHADH; enoyl-CoA hydratase / long-chain 3-hydroxyacyl-CoA dehydrogenase: HADHA.
27. (S)-3-Hydroxybutanoyl-CoA <=> Acetoacetyl-CoA. (S)-3-Hydroxybutanoyl-CoA + NAD+ <=> Acetoacetyl-CoA + NADH + H+ (R01975, EC 1.1.1.35). Catalysed by 3-hydroxyacyl-CoA dehydrogenase: HADH; enoyl-CoA hydratase / 3-hydroxyacyl-CoA dehydrogenase / 3,2-trans-enoyl-CoA isomerase: EHHADH.
28. Acetoacetyl-CoA <=> Acetyl-CoA. 2 Acetyl-CoA <=> CoA + Acetoacetyl-CoA (R00238, EC 2.3.1.16, 2.3.1.9). Catalysed by acetyl-CoA C-acetyltransferase: ACAT1, ACAT2; acetyl-CoA acyltransferase 2: ACAA2; acetyl-CoA acyltransferase: HADHB; acetyl-CoA acyltransferase 1: ACAA1.

## Fatty acid elongation in mitochondria (module M00085, complete in this genome)
1. Acyl-CoA + Acetyl-CoA => 3-Oxoacyl-CoA. Acyl-CoA + Acetyl-CoA <=> CoA + 3-Oxoacyl-CoA (R00391, EC 2.3.1.16). Catalysed by acetyl-CoA acyltransferase 2: ACAA2; acetyl-CoA acyltransferase: HADHB.
2. 3-Oxoacyl-CoA => (3S)-3-Hydroxyacyl-CoA. (3S)-3-Hydroxyacyl-CoA + NAD+ <=> 3-Oxoacyl-CoA + NADH + H+ (R01778, EC 1.1.1.211, 1.1.1.35). Catalysed by 3-hydroxyacyl-CoA dehydrogenase: HADH; enoyl-CoA hydratase / long-chain 3-hydroxyacyl-CoA dehydrogenase: HADHA.
3. (3S)-3-Hydroxyacyl-CoA => trans-2,3-Dehydroacyl-CoA. (3S)-3-Hydroxyacyl-CoA <=> trans-2,3-Dehydroacyl-CoA + H2O (R02685, EC 4.2.1.17). Catalysed by enoyl-CoA hydratase: ECHS1; enoyl-CoA hydratase / long-chain 3-hydroxyacyl-CoA dehydrogenase: HADHA.
4. trans-2,3-Dehydroacyl-CoA => Acyl-CoA. Acyl-CoA + NADP+ <=> trans-2,3-Dehydroacyl-CoA + NADPH + H+ (R07162, EC 1.3.1.38). Catalysed by mitochondrial enoyl-[acyl-carrier protein] reductase / trans-2-enoyl-CoA reductase: MECR.
5. From the substrate of step 1: Butanoyl-CoA + Acetyl-CoA <=> 3-Oxohexanoyl-CoA. Reaction R01177 (ACAT1, ACAT2, ACAA2, HADHB, ACAA1), as in step 24 of module M00087.
6. 3-Oxohexanoyl-CoA <=> (S)-Hydroxyhexanoyl-CoA. Reaction R04748 (HADH, EHHADH, HADHA), as in step 23 of module M00087.
7. (S)-Hydroxyhexanoyl-CoA <=> trans-Hex-2-enoyl-CoA. Reaction R04749 (ECHS1, EHHADH, HADHA), as in step 22 of module M00087.
8. trans-Hex-2-enoyl-CoA => Hexanoyl-CoA. trans-Hex-2-enoyl-CoA + NADPH + H+ <=> Hexanoyl-CoA + NADP+ (R06985, EC 1.3.1.38). Catalysed by mitochondrial enoyl-[acyl-carrier protein] reductase / trans-2-enoyl-CoA reductase: MECR.
9. Hexanoyl-CoA + Acetyl-CoA <=> 3-Oxooctanoyl-CoA. Reaction R04747 (ACAA2, HADHB, ACAA1), as in step 20 of module M00087.
10. 3-Oxooctanoyl-CoA <=> (S)-3-Hydroxyoctanoyl-CoA. Reaction R04745 (HADH, EHHADH, HADHA), as in step 19 of module M00087.
11. (S)-3-Hydroxyoctanoyl-CoA <=> trans-Oct-2-enoyl-CoA. Reaction R04746 (ECHS1, EHHADH, HADHA), as in step 18 of module M00087.
12. trans-Oct-2-enoyl-CoA => Octanoyl-CoA. Octanoyl-CoA + NADP+ <=> trans-Oct-2-enoyl-CoA + NADPH + H+ (R03776, EC 1.3.1.38). Catalysed by mitochondrial enoyl-[acyl-carrier protein] reductase / trans-2-enoyl-CoA reductase: MECR.
13. Octanoyl-CoA + Acetyl-CoA <=> 3-Oxodecanoyl-CoA. Reaction R03778 (ACAA2, HADHB, ACAA1), as in step 16 of module M00087.
14. 3-Oxodecanoyl-CoA <=> (S)-Hydroxydecanoyl-CoA. Reaction R04743 (HADH, EHHADH, HADHA), as in step 15 of module M00087.
15. (S)-Hydroxydecanoyl-CoA <=> trans-Dec-2-enoyl-CoA. Reaction R04744 (ECHS1, EHHADH, HADHA), as in step 14 of module M00087.
16. trans-Dec-2-enoyl-CoA => Decanoyl-CoA. Decanoyl-CoA + NADP+ <=> trans-Dec-2-enoyl-CoA + NADPH + H+ (R04753, EC 1.3.1.38). Catalysed by mitochondrial enoyl-[acyl-carrier protein] reductase / trans-2-enoyl-CoA reductase: MECR.
17. Decanoyl-CoA + Acetyl-CoA <=> 3-Oxododecanoyl-CoA. Reaction R04742 (ACAA2, HADHB, ACAA1), as in step 12 of module M00087.
18. 3-Oxododecanoyl-CoA <=> (S)-3-Hydroxydodecanoyl-CoA. Reaction R04741 (HADH, EHHADH, HADHA), as in step 11 of module M00087.
19. (S)-3-Hydroxydodecanoyl-CoA <=> 2-trans-Dodecenoyl-CoA. Reaction R04170 (ECHS1, EHHADH, HADHA), as in step 10 of module M00087.
20. 2-trans-Dodecenoyl-CoA => Lauroyl-CoA. Lauroyl-CoA + NADP+ <=> 2-trans-Dodecenoyl-CoA + NADPH + H+ (R03856, EC 1.3.1.38). Catalysed by mitochondrial enoyl-[acyl-carrier protein] reductase / trans-2-enoyl-CoA reductase: MECR.
21. Lauroyl-CoA + Acetyl-CoA <=> 3-Oxotetradecanoyl-CoA. Reaction R03858 (ACAA2, HADHB, ACAA1), as in step 8 of module M00087.
22. 3-Oxotetradecanoyl-CoA <=> (S)-3-Hydroxytetradecanoyl-CoA. Reaction R04739 (HADH, EHHADH, HADHA), as in step 7 of module M00087.
23. (S)-3-Hydroxytetradecanoyl-CoA <=> trans-Tetradec-2-enoyl-CoA. Reaction R04740 (ECHS1, EHHADH, HADHA), as in step 6 of module M00087.
24. trans-Tetradec-2-enoyl-CoA => Tetradecanoyl-CoA. Tetradecanoyl-CoA + NADP+ <=> trans-Tetradec-2-enoyl-CoA + NADPH + H+ (R03989, EC 1.3.1.38). Catalysed by mitochondrial enoyl-[acyl-carrier protein] reductase / trans-2-enoyl-CoA reductase: MECR.
25. Tetradecanoyl-CoA + Acetyl-CoA <=> 3-Oxopalmitoyl-CoA. Reaction R03991 (ACAA2, HADHB, ACAA1), as in step 4 of module M00087.
26. 3-Oxopalmitoyl-CoA <=> (S)-3-Hydroxyhexadecanoyl-CoA. Reaction R04737 (HADH, EHHADH, HADHA), as in step 3 of module M00087.
27. (S)-3-Hydroxyhexadecanoyl-CoA <=> trans-Hexadec-2-enoyl-CoA. Reaction R04738 (ECHS1, EHHADH, HADHA), as in step 2 of module M00087.
28. trans-Hexadec-2-enoyl-CoA => Palmitoyl-CoA. Palmitoyl-CoA + NADP+ <=> trans-Hexadec-2-enoyl-CoA + NADPH + H+ (R01278, EC 1.3.1.38). Catalysed by mitochondrial enoyl-[acyl-carrier protein] reductase / trans-2-enoyl-CoA reductase: MECR.

## beta-Oxidation, peroxisome, VLCFA (module M00861, complete in this genome)
1. (6Z,9Z,12Z,15Z,18Z,21Z)-Tetracosahexaenoyl-CoA => (2E,6Z,9Z,12Z,15Z,18Z,21Z)-Tetracosaheptaenoyl-CoA. (6Z,9Z,12Z,15Z,18Z,21Z)-Tetracosahexaenoyl-CoA + Oxygen <=> (2E,6Z,9Z,12Z,15Z,18Z,21Z)-Tetracosaheptaenoyl-CoA + Hydrogen peroxide (R07934, EC 1.3.3.6). Catalysed by acyl-CoA oxidase: ACOX1, ACOX3.
2. (2E,6Z,9Z,12Z,15Z,18Z,21Z)-Tetracosaheptaenoyl-CoA => (3R,6Z,9Z,12Z,15Z,18Z,21Z)-3-Hydroxytetracosahexaenoyl-CoA. (3R,6Z,9Z,12Z,15Z,18Z,21Z)-3-Hydroxytetracosahexaenoyl-CoA <=> (2E,6Z,9Z,12Z,15Z,18Z,21Z)-Tetracosaheptaenoyl-CoA + H2O (R07935, EC 4.2.1.119). Catalysed by (3R)-3-hydroxyacyl-CoA dehydrogenase / 3a,7a,12a-trihydroxy-5b-cholest-24-enoyl-CoA hydratase / enoyl-CoA hydratase 2: HSD17B4 (102933522).
3. (3R,6Z,9Z,12Z,15Z,18Z,21Z)-3-Hydroxytetracosahexaenoyl-CoA => (6Z,9Z,12Z,15Z,18Z,21Z)-3-Oxotetracosahexaenoyl-CoA. (3R,6Z,9Z,12Z,15Z,18Z,21Z)-3-Hydroxytetracosahexaenoyl-CoA + NAD+ <=> (6Z,9Z,12Z,15Z,18Z,21Z)-3-Oxotetracosahexaenoyl-CoA + NADH + H+ (R07936, EC 1.1.1.-). Catalysed by (3R)-3-hydroxyacyl-CoA dehydrogenase / 3a,7a,12a-trihydroxy-5b-cholest-24-enoyl-CoA hydratase / enoyl-CoA hydratase 2: HSD17B4.
4. (6Z,9Z,12Z,15Z,18Z,21Z)-3-Oxotetracosahexaenoyl-CoA => (4Z,7Z,10Z,13Z,16Z,19Z)-Docosahexaenoyl-CoA. (4Z,7Z,10Z,13Z,16Z,19Z)-Docosahexaenoyl-CoA + Acetyl-CoA <=> CoA + (6Z,9Z,12Z,15Z,18Z,21Z)-3-Oxotetracosahexaenoyl-CoA (R07937, EC 2.3.1.16, 2.3.1.176). Catalysed by acetyl-CoA acyltransferase 1: ACAA1; sterol carrier protein 2: SCP2 (102931842).
5. New starting compound: (6Z,9Z,12Z,15Z,18Z)-Tetracosapentaenoyl-CoA => (2E,6Z,9Z,12Z,15Z,18Z)-Tetracosahexaenoyl-CoA. (6Z,9Z,12Z,15Z,18Z)-Tetracosapentaenoyl-CoA + Oxygen <=> (2E,6Z,9Z,12Z,15Z,18Z)-Tetracosahexaenoyl-CoA + Hydrogen peroxide (R07950, EC 1.3.3.6). Catalysed by acyl-CoA oxidase: ACOX1, ACOX3.
6. (2E,6Z,9Z,12Z,15Z,18Z)-Tetracosahexaenoyl-CoA => (3R,6Z,9Z,12Z,15Z,18Z)-3-Hydroxytetracosapentaenoyl-CoA. (3R,6Z,9Z,12Z,15Z,18Z)-3-Hydroxytetracosapentaenoyl-CoA <=> (2E,6Z,9Z,12Z,15Z,18Z)-Tetracosahexaenoyl-CoA + H2O (R07951, EC 4.2.1.119). Catalysed by (3R)-3-hydroxyacyl-CoA dehydrogenase / 3a,7a,12a-trihydroxy-5b-cholest-24-enoyl-CoA hydratase / enoyl-CoA hydratase 2: HSD17B4.
7. (3R,6Z,9Z,12Z,15Z,18Z)-3-Hydroxytetracosapentaenoyl-CoA => (6Z,9Z,12Z,15Z,18Z)-3-Oxotetracosapentaenoyl-CoA. (3R,6Z,9Z,12Z,15Z,18Z)-3-Hydroxytetracosapentaenoyl-CoA + NAD+ <=> (6Z,9Z,12Z,15Z,18Z)-3-Oxotetracosapentaenoyl-CoA + NADH + H+ (R07952, EC 1.1.1.-). Catalysed by (3R)-3-hydroxyacyl-CoA dehydrogenase / 3a,7a,12a-trihydroxy-5b-cholest-24-enoyl-CoA hydratase / enoyl-CoA hydratase 2: HSD17B4.
8. (6Z,9Z,12Z,15Z,18Z)-3-Oxotetracosapentaenoyl-CoA => (4Z,7Z,10Z,13Z,16Z)-Docosapentaenoyl-CoA. (4Z,7Z,10Z,13Z,16Z)-Docosapentaenoyl-CoA + Acetyl-CoA <=> CoA + (6Z,9Z,12Z,15Z,18Z)-3-Oxotetracosapentaenoyl-CoA (R07953, EC 2.3.1.16, 2.3.1.176). Catalysed by acetyl-CoA acyltransferase 1: ACAA1; sterol carrier protein 2: SCP2.

## Fatty acid biosynthesis, initiation (module M00082, complete in this genome)
1. Acetyl-CoA => Malonyl-CoA. ATP + Acetyl-CoA + HCO3- <=> ADP + Orthophosphate + Malonyl-CoA (R00742, EC 6.4.1.2). Catalysed by acetyl-CoA carboxylase / biotin carboxylase 1: ACACA (102944285).
2. Malonyl-CoA => Malonyl-[acyl-carrier protein]. Malonyl-CoA + Acyl-carrier protein <=> CoA + Malonyl-[acyl-carrier protein] (R01626, EC 2.3.1.39, 2.3.1.85). Catalysed by [acyl-carrier-protein] S-malonyltransferase: MCAT (102938984); fatty acid synthase, animal type: FASN.
3. From the substrate of step 1: Acetyl-CoA => Acetyl-[acyl-carrier protein]. Acetyl-CoA + Acyl-carrier protein <=> CoA + Acetyl-[acyl-carrier protein] (R01624, EC 2.3.1.85). Catalysed by fatty acid synthase, animal type: FASN.
4. Acetyl-[acyl-carrier protein] + Malonyl-[acyl-carrier protein] => Acetoacetyl-[acp]. Reaction R04355 (FASN, OXSM), as in step 1 of module M00083.

## Further reactions
Hexadecanoic acid => Palmitoyl-CoA. ATP + Hexadecanoic acid + CoA <=> AMP + Palmitoyl-CoA + Diphosphate (R01280, EC 6.2.1.3). Catalysed by long-chain-fatty-acid---CoA ligase: ACSL1 (102931044), ACSL5 (102932722), ACSL6 (102933997), ACSL4 (102943277), ACSL3 (102945945); long-chain-fatty-acid---CoA ligase: ACSBG2 (102935821), ACSBG1 (102946949).
Hexadecanoyl-[acp] => Hexadecanoic acid. Hexadecanoyl-[acp] + H2O <=> Acyl-carrier protein + Hexadecanoic acid (R01706, EC 2.3.1.85). Catalysed by fatty acid synthase, animal type: FASN.
Hexadecanoyl-[acp] => 3-Oxostearoyl-[acp]. Hexadecanoyl-[acp] + Malonyl-[acyl-carrier protein] <=> 3-Oxostearoyl-[acp] + Acyl-carrier protein + CO2 (R07762, EC 2.3.1.179, 2.3.1.199). Catalysed by 3-oxoacyl-[acyl-carrier-protein] synthase II: OXSM; elongation of very long chain fatty acids protein 6: ELOVL6 (102933307), ELOVL3 (102943907).
Palmitoyl-CoA => Hexadecanoic acid. Palmitoyl-CoA + H2O <=> CoA + Hexadecanoic acid (R01274, EC 3.1.2.22). Catalysed by palmitoyl-protein thioesterase: PPT1 (102945976).
Palmitoyl-CoA => 3-Oxostearoyl-CoA. Malonyl-CoA + Palmitoyl-CoA <=> 3-Oxostearoyl-CoA + CoA + CO2 (R07758, EC 2.3.1.199). Catalysed by elongation of very long chain fatty acids protein 6: ELOVL6, ELOVL3.
3-Oxostearoyl-CoA => 3-Hydroxyoctadecanoyl-CoA. 3-Oxostearoyl-CoA + NADPH + H+ <=> 3-Hydroxyoctadecanoyl-CoA + NADP+ (R07759, EC 1.1.1.330). Catalysed by 17beta-estradiol 17-dehydrogenase / very-long-chain 3-oxoacyl-CoA reductase: HSD17B12 (102938030), 102939820.
3-Hydroxyoctadecanoyl-CoA => (2E)-Octadecenoyl-CoA. 3-Hydroxyoctadecanoyl-CoA <=> (2E)-Octadecenoyl-CoA + H2O (R07760, EC 4.2.1.134). Catalysed by very-long-chain (3R)-3-hydroxyacyl-CoA dehydratase: HACD1 (102932870), HACD2 (102935203), HACD4 (102940963), HACD3 (102942131).
(2E)-Octadecenoyl-CoA => Stearoyl-CoA. (2E)-Octadecenoyl-CoA + NADPH + H+ <=> Stearoyl-CoA + NADP+ (R07761, EC 1.3.1.93). Catalysed by very-long-chain enoyl-CoA reductase: TECR (102929357), 102931932.
Links Stearoyl-CoA and Oleoyl-CoA. Stearoyl-CoA + 2 Ferrocytochrome b5 + Oxygen + 2 H+ <=> Oleoyl-CoA + 2 Ferricytochrome b5 + 2 H2O (R02222, EC 1.14.19.1). Catalysed by stearoyl-CoA desaturase (Delta-9 desaturase): 102931358, 102936002, SCD5 (102942252).
Linoleoyl-CoA => gamma-Linolenoyl-CoA. Linoleoyl-CoA + 2 Ferrocytochrome b5 + Oxygen + 2 H+ <=> gamma-Linolenoyl-CoA + 2 Ferricytochrome b5 + 2 H2O (R03814, EC 1.14.19.3). Catalysed by acyl-CoA 6-desaturase (Delta-6 desaturase): 102933275.
(9Z,12Z,15Z)-Octadecatrienoyl-CoA => (6Z,9Z,12Z,15Z)-Octadecatetraenoyl-CoA. (9Z,12Z,15Z)-Octadecatrienoyl-CoA + 2 Ferrocytochrome b5 + Oxygen + 2 H+ <=> (6Z,9Z,12Z,15Z)-Octadecatetraenoyl-CoA + 2 Ferricytochrome b5 + 2 H2O (R07933, EC 1.14.19.3). Catalysed by acyl-CoA 6-desaturase (Delta-6 desaturase): 102933275.
Oleoyl-CoA => (6Z,9Z)-Octadecadienoyl-CoA. Oleoyl-CoA + 2 Ferrocytochrome b5 + Oxygen + 2 H+ <=> (6Z,9Z)-Octadecadienoyl-CoA + 2 Ferricytochrome b5 + 2 H2O (R12167, EC 1.14.19.3). Catalysed by acyl-CoA 6-desaturase (Delta-6 desaturase): 102933275.
L-Palmitoylcarnitine => Palmitoyl-CoA. Palmitoyl-CoA + L-Carnitine <=> CoA + L-Palmitoylcarnitine (R01923, EC 2.3.1.21). Catalysed by carnitine O-palmitoyltransferase 1, liver isoform: CPT1A (102943921); carnitine O-palmitoyltransferase 2: CPT2 (102932067), 102948102; carnitine O-palmitoyltransferase 1, muscle isoform: CPT1B (102941741).
(9Z,12Z,15Z,18Z,21Z)-Tetracosapentaenoyl-CoA => (6Z,9Z,12Z,15Z,18Z,21Z)-Tetracosahexaenoyl-CoA. (9Z,12Z,15Z,18Z,21Z)-Tetracosapentaenoyl-CoA + 2 Ferrocytochrome b5 + Oxygen + 2 H+ <=> (6Z,9Z,12Z,15Z,18Z,21Z)-Tetracosahexaenoyl-CoA + 2 Ferricytochrome b5 + 2 H2O (R11110, EC 1.14.19.3). Catalysed by acyl-CoA 6-desaturase (Delta-6 desaturase): 102933275.
(9Z,12Z,15Z,18Z)-Tetracosatetraenoyl-CoA => (6Z,9Z,12Z,15Z,18Z)-Tetracosapentaenoyl-CoA. (9Z,12Z,15Z,18Z)-Tetracosatetraenoyl-CoA + 2 Ferrocytochrome b5 + Oxygen + 2 H+ <=> (6Z,9Z,12Z,15Z,18Z)-Tetracosapentaenoyl-CoA + 2 Ferricytochrome b5 + 2 H2O (R11111, EC 1.14.19.3). Catalysed by acyl-CoA 6-desaturase (Delta-6 desaturase): 102933275.
Icosenoyl-CoA => (8Z,11Z)-Icosadienoyl-CoA. Icosenoyl-CoA + 2 Ferrocytochrome b5 + Oxygen + 2 H+ <=> (8Z,11Z)-Icosadienoyl-CoA + 2 Ferricytochrome b5 + 2 H2O (R12168, EC 1.14.19.3). Catalysed by acyl-CoA 6-desaturase (Delta-6 desaturase): 102933275.
(8Z,11Z)-Icosadienoyl-CoA => (5Z,8Z,11Z)-Icosatrienoyl-CoA. (8Z,11Z)-Icosadienoyl-CoA + 2 Ferrocytochrome b5 + Oxygen + 2 H+ <=> (5Z,8Z,11Z)-Icosatrienoyl-CoA + 2 Ferricytochrome b5 + 2 H2O (R12169, EC 1.14.19.44). Catalysed by acyl-CoA (8-3)-desaturase (Delta-5 desaturase): 102932384, 102932824, 102933055.
(11Z,14Z,17Z)-Icosatrienoyl-CoA => (8Z,11Z,14Z,17Z)-Icosatetraenoyl-CoA. (11Z,14Z,17Z)-Icosatrienoyl-CoA + 2 Ferrocytochrome b5 + Oxygen + 2 H+ <=> (8Z,11Z,14Z,17Z)-Icosatetraenoyl-CoA + 2 Ferricytochrome b5 + 2 H2O (R12170, EC 1.14.19.3). Catalysed by acyl-CoA 6-desaturase (Delta-6 desaturase): 102933275.
(8Z,11Z,14Z,17Z)-Icosatetraenoyl-CoA => (5Z,8Z,11Z,14Z,17Z)-Icosapentaenoyl-CoA. (8Z,11Z,14Z,17Z)-Icosatetraenoyl-CoA + 2 Ferrocytochrome b5 + Oxygen + 2 H+ <=> (5Z,8Z,11Z,14Z,17Z)-Icosapentaenoyl-CoA + 2 Ferricytochrome b5 + 2 H2O (R11060, EC 1.14.19.44). Catalysed by acyl-CoA (8-3)-desaturase (Delta-5 desaturase): 102932384, 102932824, 102933055.
(11Z,14Z)-Icosadienoyl-CoA => 8,11,14-Eicosatrienoyl-CoA. (11Z,14Z)-Icosadienoyl-CoA + 2 Ferrocytochrome b5 + Oxygen + 2 H+ <=> 8,11,14-Eicosatrienoyl-CoA + 2 Ferricytochrome b5 + 2 H2O (R12171, EC 1.14.19.3). Catalysed by acyl-CoA 6-desaturase (Delta-6 desaturase): 102933275.
8,11,14-Eicosatrienoyl-CoA => Arachidonyl-CoA. 8,11,14-Eicosatrienoyl-CoA + 2 Ferrocytochrome b5 + Oxygen + 2 H+ <=> Arachidonyl-CoA + 2 Ferricytochrome b5 + 2 H2O (R11059, EC 1.14.19.44). Catalysed by acyl-CoA (8-3)-desaturase (Delta-5 desaturase): 102932384, 102932824, 102933055.
Malonate => Malonyl-CoA. ATP + Malonate + CoA <=> AMP + Diphosphate + Malonyl-CoA (R12300, EC 6.2.1.76, 6.2.1.-). Catalysed by malonyl-CoA/methylmalonyl-CoA synthetase: ACSF3 (102929679).

## Other genes on the map
ELOVL2 (102930723): elongation of very long chain fatty acids protein 2 [K10205; EC 2.3.1.199]
ELOVL5 (102933860): elongation of very long chain fatty acids protein 5 isoform X2 [K10244; EC 2.3.1.199]
ELOVL1 (102936820): elongation of very long chain fatty acids protein 1 [K10247; EC 2.3.1.199]
102932502: elongation of very long chain fatty acids protein 4 isoform X1 [K10249; EC 2.3.1.199]
ELOVL4 (102939512): elongation of very long chain fatty acids protein 4 isoform X1 [K10249; EC 2.3.1.199]
ELOVL7 (102936627): elongation of very long chain fatty acids protein 7 isoform X3 [K10250; EC 2.3.1.199]
HSD17B8 (102929636): (3R)-3-hydroxyacyl-CoA dehydrogenase isoform X1 [K13370; EC 1.1.1.62, 1.1.1.239]

## Modules complete in this genome
beta-Oxidation, acyl-CoA synthesis (M00086)
Fatty acid elongation in endoplasmic reticulum (M00415)
Fatty acid biosynthesis, initiation (M00082)
Fatty acid biosynthesis, elongation (M00083)
Fatty acid elongation in mitochondria (M00085)
beta-Oxidation (M00087)
beta-Oxidation, peroxisome, VLCFA (M00861)
Fatty acid biosynthesis in mitochondria, animals (M00873)
